One subsystem of Path2Models BMID000000141853, a genome-scale metabolic model of Salmonella enterica subsp. enterica serovar Typhimurium str. T000240: 22 reactions and 45 genes.
The model assigns no subsystems; reactions are grouped by the KEGG pathway of their KEGG reaction, so a group may be only a fragment of its pathway. Arrows are two-way because the pipeline did not curate directions.

reaction | equation | compartment | EC | gene rule | PMID
pyruvate:pyruvate acetaldehydetransferase (decarboxylating) | H(+) + 2 pyruvate ⇌ CO(2) + 2-acetyllactate | intracellular | 2.2.1.6, 4.1.3.18 | STMDT12_C01160 or STMDT12_C01170 or STMDT12_C39540 or STMDT12_C39550 or STMDT12_C40550 or STMDT12_C40560 or MetaCyc_GH9O_146_MONOMER or MetaCyc_GH9O_147_MONOMER or MetaCyc_GH9O_4707_MONOMER or MetaCyc_GH9O_4708_MONOMER or MetaCyc_GH9O_4836_MONOMER or MetaCyc_GH9O_4837_MONOMER | -
2,3-Dihydroxy-3-methylbutanoate:NADP+ oxidoreductase (isomerizing) | H(+) + 2-acetyllactate + NADPH ⇌ NADP(+) + 2,3-dihydroxy-3-methylbutanoate | intracellular | 1.1.1.86 | STMDT12_C40630 or MetaCyc_GH9O_4844_MONOMER | -
2,3-Dihydroxy-3-methylbutanoate hydro-lyase | 2,3-dihydroxy-3-methylbutanoate ⇌ H2O + 3-methyl-2-oxobutanoate | intracellular | 4.2.1.9 | STMDT12_C35860 or STMDT12_C40580 or MetaCyc_GH9O_4839_MONOMER | -
L-Valine:2-oxoglutarate aminotransferase | 3-methyl-2-oxobutanoate + L-glutamate ⇌ L-valine zwitterion + 2-oxoglutarate | intracellular | 2.6.1.42, 2.6.1.6 | STMDT12_C40570 or STMDT12_C23520 or STMDT12_C37220 or MetaCyc_GH9O_4838_MONOMER | -
5,10-Methylenetetrahydrofolate:3-methyl-2-oxobutanoate hydroxymethyltransferase | (6R)-5,10-methylenetetrahydrofolate + H2O + 3-methyl-2-oxobutanoate ⇌ (6S)-5,6,7,8-tetrahydrofolate + 2-dehydropantoate | intracellular | 2.1.2.11 | STMDT12_C01830 or MetaCyc_GH9O_224_MONOMER | -
(R)-Pantoate:NADP+ 2-oxidoreductase | H(+) + NADPH + 2-dehydropantoate ⇌ NADP(+) + (R)-pantoate | intracellular | 1.1.1.169 | STMDT12_C04980 or STMDT12_C25930 or MetaCyc_GH9O_351_MONOMER | -
(R)-Pantoate:beta-alanine ligase (AMP-forming) | H(+) + diphosphate(3-) + AMP + (R)-pantothenate ⇌ beta-alanine zwitterion + ATP + (R)-pantoate | intracellular | 6.3.2.1 | STMDT12_C01820 or MetaCyc_GH9O_222_MONOMER | -
L-aspartate 1-carboxy-lyase (beta-alanine-forming) | H(+) + L-aspartate(1-) ⇌ CO(2) + beta-alanine zwitterion | intracellular | 4.1.1.11, 4.1.1.15 | STMDT12_C01810 or MetaCyc_GH9O_221_MONOMER | -
Pantothenate amidohydrolase | H2O + (R)-pantothenate ⇌ beta-alanine zwitterion + (R)-pantoate | intracellular | 3.5.1.22 | STMDT12_C01820 | -
(R)-4-phosphopantoate:beta-alanine ligase (AMP-forming) | H(+) + diphosphate(3-) + AMP + (R)-4'-phosphopantothenate ⇌ beta-alanine zwitterion + (R)-4-phosphonatopantoate + ATP | intracellular | 6.3.2.36 | MetaCyc_GH9O_4618_MONOMER | -
N-[(R)-4'-Phosphopantothenoyl]-L-cysteine carboxy-lyase | H(+) + N-[(R)-4-phosphonatopantothenoyl]-L-cysteinate ⇌ CO(2) + D-pantetheine 4'-phosphate | intracellular | 4.1.1.36 | STMDT12_C37870 or MetaCyc_GH9O_4618_MONOMER | -
[Acyl-carrier-protein] 4'-pantetheine-phosphohydrolase | H2O + holo-[acyl-carrier protein] ⇌ apo-[acyl-carrier protein] + D-pantetheine 4'-phosphate | intracellular | 3.1.4.14 | STMDT12_C04670 or MetaCyc_GH9O_3177_MONOMER | -
CoA:apo-[acyl-carrier-protein] pantetheinephosphotransferase | CoA + apo-[acyl-carrier protein] ⇌ adenosine 3',5'-bisphosphate + holo-[acyl-carrier protein] | intracellular | 2.7.8.-, 2.7.8.7 | STMDT12_C25970 or STMDT12_C36370 or MetaCyc_GH9O_347_MONOMER or MetaCyc_GH9O_4438_MONOMER | -
ATP:pantothenate 4'-phosphotransferase | H(+) + D-pantetheine 4'-phosphate + ADP ⇌ pantetheine + ATP | intracellular | 2.7.1.33, 2.7.1.34 | STMDT12_C42810 | -
ATP:pantetheine-4'-phosphate adenylyltransferase | H(+) + ATP + D-pantetheine 4'-phosphate ⇌ diphosphate(3-) + 3'-dephospho-CoA(2-) | intracellular | 2.7.7.3 | STMDT12_C37820 or MetaCyc_GH9O_4613_MONOMER | -
ATP:dephospho-CoA 3'-phosphotransferase | H(+) + CoA + ADP ⇌ ATP + 3'-dephospho-CoA(2-) | intracellular | 2.7.1.24 | STMDT12_C01410 or MetaCyc_GH9O_174_MONOMER | -
Dephospho-CoA nucleotidohydrolase | H2O + 3'-dephospho-CoA(2-) ⇌ 2 H(+) + AMP + D-pantetheine 4'-phosphate | intracellular | 3.6.1.9 | STMDT12_C37820 | -
(R)-4'-Phosphopantothenate:L-cysteine ligase | H(+) + diphosphate(3-) + AMP + N-[(R)-4-phosphonatopantothenoyl]-L-cysteinate ⇌ ATP + (R)-4'-phosphopantothenate + L-cysteine zwitterion | intracellular | 6.3.2.5 | STMDT12_C37870 | -
(R)-4'-Phosphopantothenate:L-cysteine ligase | (R)-4'-phosphopantothenate + L-cysteine zwitterion + CTP(3-) ⇌ H(+) + diphosphate(3-) + CMP + N-[(R)-4-phosphonatopantothenoyl]-L-cysteinate | intracellular | 6.3.2.5 | STMDT12_C37870 or MetaCyc_GH9O_4618_MONOMER | -
ATP:pantothenate 4'-phosphotransferase | H(+) + N-[(R)-4-phosphonatopantothenoyl]-L-cysteinate + ADP ⇌ ATP + N-[(R)-pantothenoyl]-L-cysteinate | intracellular | 2.7.1.33 | STMDT12_C42810 | -
ATP:pantothenate 4'-phosphotransferase | H(+) + (R)-4'-phosphopantothenate + ADP ⇌ ATP + (R)-pantothenate | intracellular | 2.7.1.33 | STMDT12_C42810 or MetaCyc_GH9O_5116_MONOMER | -
5,6-Dihydrouracil:NAD+ oxidoreductase | H(+) + NADH(2-) + uracil ⇌ 5,6-dihydrouracil + NAD(+) | intracellular | 1.3.1.1 | MetaCyc_GH9O_827_MONOMER | -

Subsystem: Pantothenate and CoA biosynthesis